# Two-component system - Mycobacterium intracellulare subsp. yongonense
KEGG pathway myo02020
Organism: Mycobacterium intracellulare subsp. yongonense (Prokaryotes > Bacteria > Actinomycetota > Mycobacterium)
Derived from the reference map by orthology, which does not show that the pathway is active here.
Class: Environmental Information Processing > Signal transduction

Two-component signal transduction systems enable bacteria to sense, respond, and adapt to changes in their environment or in their intracellular state. Each two-component system consists of a sensor protein-histidine kinase (HK) and a response regulator (RR). In the prototypical two-component pathway, the sensor HK phosphorylates its own conserved His residue in response to a signal(s) in the environment. Subsequently, the phosphoryl group of HK is transferred onto a specific Asp residue on the RR. The activated RR can then effect changes in cellular physiology, often by regulating gene expression. Two-component pathways thus often enable cells to sense and respond to stimuli by inducing changes in transcription.

[Interactions and regulation (reference wiring, genes placed by orthology)]
- OEM_07350 [narL] induces expression of OEM_12290 [narG], OEM_12300 [narH], OEM_12310 [narJ] and OEM_12320 [narI].
- Orthophosphate is linked to OEM_45670 [senX3] (relation type not given).
- OEM_45670 [senX3] activates OEM_45660 [regX3] by phosphorylation.
- OEM_45660 [regX3] induces expression of OEM_06760 [pstS] group (OEM_06760 [pstS], OEM_09350 [pstS], OEM_09370 [pstS], OEM_41240 [pstS], OEM_41260 [pstS], OEM_41270 [pstS]) and OEM_45670 [senX3].
- Potassium cation activates OEM_10820 [kdpD].
- OEM_10820 [kdpD] activates OEM_10810 [kdpE] by phosphorylation.
- OEM_10810 [kdpE] induces expression of OEM_10850 [kdpA], OEM_10840 [kdpB] and OEM_10830 [kdpC].
- OEM_09830 [mprB] activates OEM_09820 [mprA] by phosphorylation.
- OEM_09820 [mprA] induces expression of OEM_09850 [pepD].
- CO is linked to OEM_39140 [devS] (relation type not given).
- OEM_39140 [devS] activates OEM_39150 [devR] by phosphorylation.
- Nitric oxide is linked to OEM_39140 [devS] (relation type not given).
- Oxygen is linked to OEM_09040 [prrB]/OEM_01640 [prrB] (relation type not given).
- OEM_09040 [prrB]/OEM_01640 [prrB] activates OEM_09050 [prrA] by phosphorylation.
- OEM_10860 [trcS] activates OEM_10870 [trcR] by phosphorylation.
- OEM_40920 [mtrB] activates OEM_40940 [mtrA] by phosphorylation.
- OEM_40940 [mtrA] induces expression of OEM_00010 [dnaA].
- OEM_36760 [glnD] activates OEM_36770 [glnB].

[Genes]
- OEM_45670: senX3 [K07768; EC 2.7.13.3]
- OEM_45660: DNA-binding response regulator [K07776]
- OEM_06760: phoS2_1 [K02040]
- OEM_09350: phosphate ABC transporter, phosphate-binding protein PstS [K02040]
- OEM_09370: phosphate ABC transporter, phosphate-binding protein PstS [K02040]
- OEM_41240: phosphate ABC transporter, phosphate-binding protein PstS [K02040]
- OEM_41260: periplasmic phosphate-binding lipoprotein pstS1 [K02040]
- OEM_41270: periplasmic phosphate-binding lipoprotein pstS1 [K02040]
- OEM_12890: hypothetical protein [K04771; EC 3.4.21.107]
- OEM_10820: sensor protein KdpD [K07646; EC 2.7.13.3]
- OEM_10810: KDP operon transcriptional regulatory protein KdpE [K07667]
- OEM_10850: potassium-transporting ATPase subunit A [K01546]
- OEM_10840: potassium-transporting ATPase subunit B [K01547; EC 7.2.2.6]
- OEM_10830: hypothetical protein [K01548]
- OEM_31380: hypothetical protein [K02259; EC 1.17.99.9]
- OEM_09830: hypothetical protein [K07653; EC 2.7.13.3]
- OEM_09820: two component response transcriptional regulatory protein MprA [K07669]
- OEM_09850: hypothetical protein [K08372; EC 3.4.21.-]
- OEM_40920: hypothetical protein [K07654; EC 2.7.13.3]
- OEM_40940: DNA-binding response regulator [K07670]
- OEM_00010: chromosomal replication initiation protein [K02313]
- OEM_09040: sensor-type histidine kinase PrrB [K07655; EC 2.7.13.3]
- OEM_01640: hypothetical protein [K07655; EC 2.7.13.3]
- OEM_09050: two component response transcriptional regulatory protein prra [K07671]
- OEM_10860: two component sensor histidine kinase trcs protein [K07656; EC 2.7.13.3]
- OEM_10870: hypothetical protein [K07672]
- OEM_07120: lpqR [K08641; EC 3.4.13.22]
- OEM_03090: malyl-CoA lyase [K01644; EC 4.1.3.34]
- OEM_15450: hypothetical protein [K01644; EC 4.1.3.34]
- OEM_23960: citrate lyase beta chain, citrase beta chain family protein [K01644; EC 4.1.3.34]
- OEM_38720: hpcH/HpaI aldolase/citrate lyase family protein, putative [K01644; EC 4.1.3.34]
- OEM_13050: hypothetical protein [K00027; EC 1.1.1.38]
- OEM_17700: malate dehydrogenase [K00027; EC 1.1.1.38]
- OEM_07350: narL_1 [K07684]
- OEM_12290: nitrate reductase, alpha subunit [K00370; EC 1.7.5.1, 1.7.99.-]
- OEM_12300: narH [K00371; EC 1.7.5.1, 1.7.99.-]
- OEM_12320: respiratory nitrate reductase, gamma subunit [K00374; EC 1.7.5.1, 1.7.99.-]
- OEM_12310: narJ [K00373]
- OEM_39140: two component system sensor histidine kinase devS [K07682; EC 2.7.13.3]
- OEM_39150: two component system transcriptional regulator devR [K07695]
- OEM_04270: conjugative transfer protein TrbB [K02283; EC 7.4.2.8]
- OEM_04280: hypothetical protein [K12510]
- OEM_36760: PII uridylyl-transferase [K00990; EC 2.7.7.59]
- OEM_36770: nitrogen regulatory protein P-II [K04751]
- OEM_20010: glutamine synthetase, type I [K01915; EC 6.3.1.2]
- OEM_20280: glutamine synthetase, type I [K01915; EC 6.3.1.2]
- OEM_25100: glutamine synthetase catalytic domain protein [K01915; EC 6.3.1.2]
- OEM_36080: glutamine synthetase catalytic domain protein [K01915; EC 6.3.1.2]
- OEM_48420: acetyl-CoA acetyltransferase [K00626; EC 2.3.1.9]
- OEM_05190: acetyl-CoA acetyltransferase [K00626; EC 2.3.1.9]
- OEM_05320: acetyl-CoA acetyltransferase [K00626; EC 2.3.1.9]
- OEM_05530: acetyl-CoA acetyltransferase [K00626; EC 2.3.1.9]
- OEM_14100: acetyl-CoA acetyltransferase [K00626; EC 2.3.1.9]
- OEM_14380: acetyl-CoA acetyltransferase [K00626; EC 2.3.1.9]
- OEM_11140: acetyl-CoA acetyltransferase [K00626; EC 2.3.1.9]
- OEM_08590: fatty oxidation complex [K00626; EC 2.3.1.9]
- OEM_09180: acetyl-CoA acetyltransferase [K00626; EC 2.3.1.9]
- OEM_09630: acetyl-CoA acetyltransferase [K00626; EC 2.3.1.9]
- OEM_25330: acetyl-CoA acetyltransferase [K00626; EC 2.3.1.9]
- OEM_21200: acetyl-CoA acetyltransferase [K00626; EC 2.3.1.9]
- OEM_38310: beta-ketoadipyl CoA thiolase [K00626; EC 2.3.1.9]
- OEM_14620: putative thiolase [K00626; EC 2.3.1.9]
- OEM_26820: nonspecific lipid-transfer protein [K00626; EC 2.3.1.9]
- OEM_35860: uptake hydrogenase small subunit [K06282; EC 1.12.99.6]
- OEM_35870: hydrogen:quinone oxidoreductase [K06281; EC 1.12.99.6]
- OEM_39660: hypothetical protein [K00575, K13924; EC 2.1.1.80, 2.1.1.80, 3.1.1.61]
- OEM_29100: CheB methylesterase [K03412; EC 3.1.1.61, 3.5.1.44]
- OEM_39680: hypothetical protein [K03412; EC 3.1.1.61, 3.5.1.44]
- OEM_02370: crp/FNR family transcriptional regulator [K10914]
- OEM_01040: transcriptional regulator, Crp/Fnr family protein [K10914]
- OEM_04080: regulatory protein [K10914]
- OEM_29270: cytochrome D ubiquinol oxidase subunit 1 [K00425; EC 7.1.1.7]
- OEM_29280: cytochrome D ubiquinol oxidase, subunit II [K00426; EC 7.1.1.7]
- OEM_19820: ptpA [K25307; EC 3.1.3.48]
- OEM_02950: hypothetical protein [K01179; EC 3.2.1.4]
